Cardiolipin Biosynthesis CL(i-12:0/i-14:0/i-19:0/i-16:0) (SMP0051953, PW052861)

Organism: Homo sapiens
Category: Disease

Description
Cardiolipin (CL) is an important component of the inner mitochondrial membrane where it constitutes about 20% of the total lipid composition. It is essential for the optimal function of numerous enzymes that are involved in mitochondrial energy metabolism. (Wikipedia) Cardiolipin biosynthesis occurs mainly in the mitochondria, but there also exists an alternative synthesis route for CDP-diacylglycerol that takes place in the endoplasmic reticulum. This second route may supplement this pathway. All membrane-localized enzymes are coloured dark green in the image. First, dihydroxyacetone phosphate (or glycerone phosphate) from glycolysis is used by the cytosolic enzyme glycerol-3-phosphate dehydrogenase [NAD(+)] to synthesize sn-glycerol 3-phosphate. Second, the mitochondrial outer membrane enzyme glycerol-3-phosphate acyltransferase esterifies an acyl-group to the sn-1 position of sn-glycerol 3-phosphate to form 1-acyl-sn-glycerol 3-phosphate (lysophosphatidic acid or LPA). Third, the enzyme 1-acyl-sn-glycerol-3-phosphate acyltransferase converts LPA into phosphatidic acid (PA or 1,2-diacyl-sn-glycerol 3-phosphate) by esterifying an acyl-group to the sn-2 position of the glycerol backbone. PA is then transferred to the inner mitochondrial membrane to continue cardiolipin synthesis. Fourth, magnesium-dependent phosphatidate cytidylyltransferase catalyzes the conversion of PA into CDP-diacylglycerol. Fifth, CDP-diacylglycerol--glycerol-3-phosphate 3-phosphatidyltransferase synthesizes phosphatidylglycerophosphate (PGP). Sixth, phosphatidylglycerophosphatase and protein-tyrosine phosphatase dephosphorylates PGP to form phosphatidylglycerol (PG). Last, cardiolipin synthase catalyzes the synthesis of cardiolipin by transferring a phosphatidyl group from a second CDP-diacylglycerol to PG. It requires a divalent metal cation cofactor. Newly synthesized cardiolipins undergo remodeling, a process carried out by the enzyme tafazzin. A mutated tafazzin gene disrupts this post-synthetic remodeling and causes Barth syndrome (BTHS), an X-linked human disease (PMID: 16973164). BTHS patients seem to lack acyl specificity and consequently, many potential cardiolipin species can exist (PMID: 16226238).

Reactions
1. NADH + Dihydroxyacetone phosphate + Hydrogen Ion => NAD + Glycerol 3-phosphate; catalyst: Glycerol-3-phosphate dehydrogenase [NAD(+)], cytoplasmic (GPD1)
2. Isododecanoyl-CoA + Glycerol 3-phosphate => Coenzyme A + LPA(i-12:0/0:0); catalyst: Glycerol-3-phosphate acyltransferase 1, mitochondrial (GPAM)
3. LPA(i-12:0/0:0) + Isotetradecanoyl-CoA => Coenzyme A + PA(i-12:0/i-14:0); catalyst: 1-acyl-sn-glycerol-3-phosphate acyltransferase epsilon (AGPAT5)
4. PA(i-12:0/i-14:0) + Cytidine triphosphate => Pyrophosphate + CDP-DG(i-12:0/i-14:0); catalyst: Phosphatidate cytidylyltransferase 2 (CDS2); EC 2.7.7.41
5. Glycerol 3-phosphate + CDP-DG(i-12:0/i-14:0) => Cytidine monophosphate + PGP(i-12:0/i-14:0); catalyst: CDP-diacylglycerol--glycerol-3-phosphate 3-phosphatidyltransferase, mitochondrial (PGS1); EC 2.7.8.5
6. PGP(i-12:0/i-14:0) + Water => PG(i-12:0/i-14:0) + Phosphate; catalyst: Phosphatidylglycerophosphatase and protein-tyrosine phosphatase 1 (PTPMT1)
7. CDP-DG(i-19:0/i-16:0) + PG(i-12:0/i-14:0) => Cytidine monophosphate + CL(i-12:0/i-14:0/i-19:0/i-16:0); catalyst: Cardiolipin synthase (CRLS1)

Linked pathways
Glycolysis via Dihydroxyacetone phosphate

Proteins
Phosphatidate cytidylyltransferase 2 (CDS2, O95674); Cardiolipin synthase (CRLS1, Q9UJA2); CDP-diacylglycerol--glycerol-3-phosphate 3-phosphatidyltransferase, mitochondrial (PGS1, Q32NB8); Glycerol-3-phosphate acyltransferase 1, mitochondrial (GPAM, Q9HCL2); Glycerol-3-phosphate dehydrogenase [NAD(+)], cytoplasmic (GPD1, P21695); Phosphatidylglycerophosphatase and protein-tyrosine phosphatase 1 (PTPMT1, Q8WUK0); 1-acyl-sn-glycerol-3-phosphate acyltransferase epsilon (AGPAT5, Q9NUQ2)

Metabolites
CDP-DG(i-12:0/i-14:0); CDP-DG(i-19:0/i-16:0); CL(i-12:0/i-14:0/i-19:0/i-16:0); Coenzyme A; Cytidine monophosphate; Cytidine triphosphate; Dihydroxyacetone phosphate; Glycerol 3-phosphate; Hydrogen Ion; Isododecanoyl-CoA; Isotetradecanoyl-CoA; LPA(i-12:0/0:0); NAD; NADH; PA(i-12:0/i-14:0); PG(i-12:0/i-14:0); PGP(i-12:0/i-14:0); Phosphate; Pyrophosphate; Water

References
PMID 16678169, PMID 21173190, PMID 22409430, PMID 18238778, PMID 16460752, PMID 24549054, PMID 7772607, PMID 14702039, PMID 17974005